One subsystem of EMBL GEMs bacterium endosymbiont of Pedicinus badii PRUG, a genome-scale metabolic model of bacterium endosymbiont of Pedicinus badii PRUG: 196 reactions and 2 genes.
The model file names no subsystems; reactions are grouped by the subsystem or pathway that their identifiers have in BiGG, VMH, KEGG or MetaCyc, so a group may be only a fragment of its pathway.

1. (R)-Propane-1,2-diol transport via diffusion (extracellular to periplasm)
   (R)-Propane-1,2-diol [extracellular space] <=> (R)-Propane-1,2-diol [periplasm]
   Genes: WP_080872456.1

2. (S)-Propane-1,2-diol transport via diffusion (extracellular to periplasm)
   (S)-Propane-1,2-diol [extracellular space] <=> (S)-Propane-1,2-diol [periplasm]
   Genes: WP_080872456.1

3. 23cAMP transport via diffusion (extracellular to periplasm)
   2',3'-Cyclic AMP [extracellular space] <=> 2',3'-Cyclic AMP [periplasm]
   Genes: WP_080872456.1

4. 23cCMP transport via diffusion (extracellular to periplasm)
   2',3'-Cyclic CMP [extracellular space] <=> 2',3'-Cyclic CMP [periplasm]
   Genes: WP_080872456.1

5. 23cGMP transport via diffusion (extracellular to periplasm)
   2',3'-Cyclic GMP [extracellular space] <=> 2',3'-Cyclic GMP [periplasm]
   Genes: WP_080872456.1

6. 23cUMP transport via diffusion (extracellular to periplasm)
   2',3'-Cyclic UMP [extracellular space] <=> 2',3'-Cyclic UMP [periplasm]
   Genes: WP_080872456.1

7. Meso-2,6-Diaminoheptanedioate transport via diffusion (extracellular to periplasm)
   Meso-2,6-Diaminoheptanedioate [extracellular space] <=> Meso-2,6-Diaminoheptanedioate [periplasm]
   Genes: WP_080872456.1

8. Dihydroxyphenylacetaldehyde transport via diffusion (extracellular to periplasm)
   3,4-Dihydroxyphenylacetaldehyde [extracellular space] <=> 3,4-Dihydroxyphenylacetaldehyde [periplasm]
   Genes: WP_080872456.1

9. 3AMP transport via diffusion (extracellular to periplasm)
   3'-AMP [extracellular space] <=> 3'-AMP [periplasm]
   Genes: WP_080872456.1

10. 3CMP transport via diffusion (extracellular to periplasm)
   3'-cmp [extracellular space] <=> 3'-cmp [periplasm]
   Genes: WP_080872456.1

11. 3GMP transport via diffusion (extracellular to periplasm)
   3'-GMP [extracellular space] <=> 3'-GMP [periplasm]
   Genes: WP_080872456.1

12. LalaDgluMdap (tripeptide) transport via diffusion (extracellular to periplasm)
   L-alanine-D-glutamate-meso-2,6-diaminoheptanedioate [extracellular space] <=> L-alanine-D-glutamate-meso-2,6-diaminoheptanedioate [periplasm]
   Genes: WP_080872456.1

13. 3UMP transport via diffusion (extracellular to periplasm)
   3'-UMP [extracellular space] <=> 3'-UMP [periplasm]
   Genes: WP_080872456.1

14. 4-hydroxyphenylacetaldehyde transport via diffusion (extracellular to periplasm)
   4-Hydroxyphenylacetaldehyde [extracellular space] <=> 4-Hydroxyphenylacetaldehyde [periplasm]
   Genes: WP_080872456.1

15. LalaDgluMdapDala (pentapeptide) transport via diffusion (extracellular to periplasm)
   L-alanine-D-glutamate-meso-2,6-diaminoheptanedioate-D-alanine [extracellular space] <=> L-alanine-D-glutamate-meso-2,6-diaminoheptanedioate-D-alanine [periplasm]
   Genes: WP_080872456.1

16. 5-Dehydro-D-gluconate transport via diffusion (extracellular to periplasm)
   5-Dehydro-D-gluconate [extracellular space] <=> 5-Dehydro-D-gluconate [periplasm]
   Genes: WP_080872456.1

17. 5-Methylthio-D-ribose transport via proton diffusion (extracellular to periplasm)
   5-Methylthio-D-ribose [extracellular space] <=> 5-Methylthio-D-ribose [periplasm]
   Genes: WP_080872456.1

18. 4-aminobutyrate transport via diffusion (extracellular to periplasm)
   4-Aminobutanoate [extracellular space] <=> 4-Aminobutanoate [periplasm]
   Genes: WP_080872456.1

19. Acetoacetate transport via diffusion (extracellular to periplasm)
   Acetoacetate [extracellular space] <=> Acetoacetate [periplasm]
   Genes: WP_080872456.1

20. Acetaldehyde transport via diffusion (extracellular to periplasm)
   Acetaldehyde [extracellular space] <=> Acetaldehyde [periplasm]
   Genes: WP_080872456.1

21. N-acetyl-D-galactosamine 1-phosphate transport via diffusion (extracellular to periplasm)
   N-Acetyl-D-galactosamine 1-phosphate [extracellular space] <=> N-Acetyl-D-galactosamine 1-phosphate [periplasm]
   Genes: WP_080872456.1

22. N-acetyl-D-glucosamine 1-phosphate transport via diffusion (extracellular to periplasm)
   N-Acetyl-D-glucosamine 1-phosphate [extracellular space] <=> N-Acetyl-D-glucosamine 1-phosphate [periplasm]
   Genes: WP_080872456.1

23. N-Acetyl-D-glucosamine transport via diffusion (extracellular to periplasm)
   N-Acetyl-D-glucosamine [extracellular space] <=> N-Acetyl-D-glucosamine [periplasm]
   Genes: WP_080872456.1

24. N-acetyl-D-mannosamine transport via diffusion (extracellular to periplasm)
   N-Acetyl-D-mannosamine [extracellular space] <=> N-Acetyl-D-mannosamine [periplasm]
   Genes: WP_080872456.1

25. Acetate transport via diffusion (extracellular to periplasm)
   Acetate [extracellular space] <=> Acetate [periplasm]
   Genes: WP_080872456.1 or WP_080872615.1

26. Adenine transport via diffusion (extracellular to periplasm)
   Adenine [extracellular space] <=> Adenine [periplasm]
   Genes: WP_080872456.1

27. Agmatine transport via diffusion (extracellular to periplasm)
   Agmatine [extracellular space] <=> Agmatine [periplasm]
   Genes: WP_080872456.1

28. Alpha-ketoglutarate transport via diffusion (extracellular to periplasm)
   2-Oxoglutarate [extracellular space] <=> 2-Oxoglutarate [periplasm]
   Genes: WP_080872456.1

29. D-alanyl-D-alanine (DalaDala) transport via diffusion (extracellular to periplasm)
   D-Alanyl-D-alanine [extracellular space] <=> D-Alanyl-D-alanine [periplasm]
   Genes: WP_080872456.1

30. L-alanine transport via diffusion (extracellular to periplasm)
   L-Alanine [extracellular space] <=> L-Alanine [periplasm]
   Genes: WP_080872456.1

31. Allantoin transport via diffusion (extracellular to periplasm)
   Allantoin [extracellular space] <=> Allantoin [periplasm]
   Genes: WP_080872456.1

32. GlcNAc-anhMurNAc transport via diffusion (extracellular to periplasm)
   N-Acetyl-D-glucosamine(anhydrous)N-Acetylmuramic acid [extracellular space] <=> N-Acetyl-D-glucosamine(anhydrous)N-Acetylmuramic acid [periplasm]
   Genes: WP_080872456.1

33. L-arabinose transport via diffusion (extracellular to periplasm)
   L-Arabinose [extracellular space] <=> L-Arabinose [periplasm]
   Genes: WP_080872456.1

34. L-arginine transport via diffusion (extracellular to periplasm)
   L-Arginine [extracellular space] <=> L-Arginine [periplasm]
   Genes: WP_080872456.1

35. L-asparagine transport via diffusion (extracellular to periplasm)
   L-Asparagine [extracellular space] <=> L-Asparagine [periplasm]
   Genes: WP_080872456.1

36. Arsenite transport via diffusion (extracellular to periplasm)
   Arsenite [extracellular space] <=> Arsenite [periplasm]
   Genes: WP_080872456.1

37. L-aspartate transport via diffusion (extracellular to periplasm)
   L-Aspartate [extracellular space] <=> L-Aspartate [periplasm]
   Genes: WP_080872456.1

38. Beta-alanine transport via diffusion (extracellular to periplasm)
   Beta-Alanine [extracellular space] <=> Beta-Alanine [periplasm]
   Genes: WP_080872456.1

39. Butyrate transport via diffusion (extracellular to periplasm)
   Butyrate (n-C4:0) [extracellular space] <=> Butyrate (n-C4:0) [periplasm]
   Genes: WP_080872456.1 or WP_080872615.1

40. Calcium (Ca+2) transport via diffusion (extracellular to periplasm), EC 3.6.3.8
   Calcium [extracellular space] <=> Calcium [periplasm]
   Genes: WP_080872456.1 or WP_080872615.1

41. L-Cysteinylglycine transport via diffusion (extracellular to periplasm)
   Cys-Gly [extracellular space] <=> Cys-Gly [periplasm]
   Genes: WP_080872456.1

42. Choline transport via diffusion (extracellular to periplasm)
   Choline [extracellular space] <=> Choline [periplasm]
   Genes: WP_080872456.1

43. Chitobiose transport via diffusion (extracellular to periplasm)
   N,N'-diacetylchitobiose [extracellular space] <=> N,N'-diacetylchitobiose [periplasm]
   Genes: WP_080872456.1

44. Citrate transport via diffusion (extracellular to periplasm)
   Citrate [extracellular space] <=> Citrate [periplasm]
   Genes: WP_080872456.1

45. Chloride (Cl-1) transport via diffusion (extracellular to periplasm)
   Chloride [extracellular space] <=> Chloride [periplasm]
   Genes: WP_080872456.1 or WP_080872615.1

46. CO2 transport via diffusion (extracellular to periplasm)
   CO2 [extracellular space] <=> CO2 [periplasm]
   Genes: WP_080872456.1 or WP_080872615.1

47. Cobalt (Co+2) transport via diffusion (extracellular to periplasm)
   Co2+ [extracellular space] <=> Co2+ [periplasm]
   Genes: WP_080872456.1 or WP_080872615.1

48. Cytosine transport via diffusion (extracellular to periplasm)
   Cytosine [extracellular space] <=> Cytosine [periplasm]
   Genes: WP_080872456.1

49. Copper (Cu+2) transport via diffusion (extracellular to periplasm)
   Cu2+ [extracellular space] <=> Cu2+ [periplasm]
   Genes: WP_080872456.1 or WP_080872615.1

50. Cyanide transport via diffusion (extracellular to periplasm)
   Hydrogen cyanide [extracellular space] <=> Hydrogen cyanide [periplasm]
   Genes: WP_080872456.1

51. L-cysteine transport via diffusion (extracellular to periplasm)
   L-Cysteine [extracellular space] <=> L-Cysteine [periplasm]
   Genes: WP_080872456.1

52. Cytidine transport via diffusion (extracellular to periplasm)
   Cytidine [extracellular space] <=> Cytidine [periplasm]
   Genes: WP_080872456.1

53. D-Alanine transport via diffusion (extracellular to periplasm)
   D-Alanine [extracellular space] <=> D-Alanine [periplasm]
   Genes: WP_080872456.1

54. 2-dehydro-3-deoxy-D-gluconate transport via diffusion (extracellular to periplasm)
   2-Dehydro-3-deoxy-D-gluconate [extracellular space] <=> 2-Dehydro-3-deoxy-D-gluconate [periplasm]
   Genes: WP_080872456.1

55. DGMP transport via diffusion (extracellular to periplasm)
   DGMP [extracellular space] <=> DGMP [periplasm]
   Genes: WP_080872456.1

56. Deoxyguanosine transport via diffusion (extracellular to periplasm)
   Deoxyguanosine [extracellular space] <=> Deoxyguanosine [periplasm]
   Genes: WP_080872456.1

57. Dihydroxyacetone transport via diffusion (extracellular to periplasm)
   Dihydroxyacetone [extracellular space] <=> Dihydroxyacetone [periplasm]
   Genes: WP_080872456.1

58. DIMP transport via diffusion (extracellular to periplasm)
   DIMP [extracellular space] <=> DIMP [periplasm]
   Genes: WP_080872456.1

59. Deoxyinosine transport via diffusion (extracellular to periplasm)
   Deoxyinosine [extracellular space] <=> Deoxyinosine [periplasm]
   Genes: WP_080872456.1

60. D-lactate transport via diffusion (extracellular to periplasm)
   D-Lactate [extracellular space] <=> D-Lactate [periplasm]
   Genes: WP_080872456.1

61. Dimethyl sulfoxide transport via diffusion (extracellular to periplasm)
   Dimethyl sulfoxide [extracellular space] <=> Dimethyl sulfoxide [periplasm]
   Genes: WP_080872456.1

62. Dimethyl sulfide transport via diffusion (extracellular to periplasm)
   Dimethyl sulfide [extracellular space] <=> Dimethyl sulfide [periplasm]
   Genes: WP_080872456.1

63. Dopamine transport via diffusion (extracellular to periplasm)
   Dopamine [extracellular space] <=> Dopamine [periplasm]
   Genes: WP_080872456.1

64. Ethanolamine transport via diffusion (extracellular)
   Ethanolamine [extracellular space] <=> Ethanolamine [periplasm]
   Genes: WP_080872456.1

65. Ethanol transport via diffusion (extracellular to periplasm)
   Ethanol [extracellular space] <=> Ethanol [periplasm]
   Genes: WP_080872456.1 or WP_080872615.1

66. Fructose 6-phosphate transport via diffusion (extracellular to periplasm)
   D-Fructose 6-phosphate [extracellular space] <=> D-Fructose 6-phosphate [periplasm]
   Genes: WP_080872456.1

67. Formaldehyde transport via diffusion (extracellular to periplasm)
   Formaldehyde [extracellular space] <=> Formaldehyde [periplasm]
   Genes: WP_080872456.1

68. Iron (II) transport via diffusion (extracellular to periplasm)
   Fe2+ [extracellular space] <=> Fe2+ [periplasm]
   Genes: WP_080872456.1 or WP_080872615.1

69. Iron (III) transport via diffusion (extracellular to periplasm)
   Fe3+ [extracellular space] <=> Fe3+ [periplasm]
   Genes: WP_080872456.1 or WP_080872615.1

70. Formate transport via diffusion (extracellular to periplasm)
   Formate [extracellular space] <=> Formate [periplasm]
   Genes: WP_080872456.1 or WP_080872615.1

71. D-fructose transport via diffusion (extracellular to periplasm)
   D-Fructose [extracellular space] <=> D-Fructose [periplasm]
   Genes: WP_080872456.1

72. D-fructuronate transport via diffusion (extracellular)
   D-Fructuronate [extracellular space] <=> D-Fructuronate [periplasm]
   Genes: WP_080872456.1

73. L-fucose transport via diffusion (extracellular to periplasm)
   L-Fucose [extracellular space] <=> L-Fucose [periplasm]
   Genes: WP_080872456.1

74. Fumarate transport via diffusion (extracellular to periplasm)
   Fumarate [extracellular space] <=> Fumarate [periplasm]
   Genes: WP_080872456.1

75. D-glucose 1-phosphate transport via diffusion
   D-Glucose 1-phosphate [extracellular space] <=> D-Glucose 1-phosphate [periplasm]
   Genes: WP_080872456.1

76. Glycero-3-phosphocholine transport via diffusion (extracellular to periplasm)
   Sn-Glycero-3-phosphocholine [extracellular space] <=> Sn-Glycero-3-phosphocholine [periplasm]
   Genes: WP_080872456.1

77. Glycero-3-phosphoethanolamine transport via diffusion (extracellular to periplasm)
   Sn-Glycero-3-phosphoethanolamine [extracellular space] <=> Sn-Glycero-3-phosphoethanolamine [periplasm]
   Genes: WP_080872456.1

78. Glycerophoglycerol transport via diffusion (extracellular to periplasm)
   Glycerophosphoglycerol [extracellular space] <=> Glycerophosphoglycerol [periplasm]
   Genes: WP_080872456.1

79. Glycero-3-phospho-1-inositol transport via diffusion (extracellular to periplasm)
   Sn-Glycero-3-phospho-1-inositol [extracellular space] <=> Sn-Glycero-3-phospho-1-inositol [periplasm]
   Genes: WP_080872456.1

80. Glycerophosphserine transport via diffusion (extracellular to periplasm)
   Glycerophosphoserine [extracellular space] <=> Glycerophosphoserine [periplasm]
   Genes: WP_080872456.1

81. Glucose 6-phosphate transport via diffusion (extracellular to periplasm)
   D-Glucose 6-phosphate [extracellular space] <=> D-Glucose 6-phosphate [periplasm]
   Genes: WP_080872456.1

82. D-galactose 1-phosphate transport via diffusion (extracellular to periplasm)
   Alpha-D-Galactose 1-phosphate [extracellular space] <=> Alpha-D-Galactose 1-phosphate [periplasm]
   Genes: WP_080872456.1

83. Beta D-galactose transport via diffusion (extracellular to periplasm)
   Beta D-Galactose [extracellular space] <=> Beta D-Galactose [periplasm]
   Genes: WP_080872456.1

84. D-galactarte transport via diffusion (extracellular to periplasm)
   D-Galactarate [extracellular space] <=> D-Galactarate [periplasm]
   Genes: WP_080872456.1

85. D-galactose transport via diffusion (extracellular to periplasm)
   D-Galactose [extracellular space] <=> D-Galactose [periplasm]
   Genes: WP_080872456.1

86. Galactitol transport via diffusion (extracellular to periplasm)
   Galactitol [extracellular space] <=> Galactitol [periplasm]
   Genes: WP_080872456.1

87. D-galacturonate transport via diffusion (extracellular to periplasm)
   D-Galacturonate [extracellular space] <=> D-Galacturonate [periplasm]
   Genes: WP_080872456.1 or WP_080872615.1

88. D-glucosamine 6-phosphate transport via diffusion (extracellular to periplasm)
   D-Glucosamine 6-phosphate [extracellular space] <=> D-Glucosamine 6-phosphate [periplasm]
   Genes: WP_080872456.1

89. D-glucosamine transport via diffusion (extracellular to periplasm)
   D-Glucosamine [extracellular space] <=> D-Glucosamine [periplasm]
   Genes: WP_080872456.1

90. GDP transport via diffusion (extracellular to periplasm)
   GDP [extracellular space] <=> GDP [periplasm]
   Genes: WP_080872456.1

91. D-gluconate transport via diffusion (extracellular to periplasm)
   D-Gluconate [extracellular space] <=> D-Gluconate [periplasm]
   Genes: WP_080872456.1

92. D-glucarate transport via diffusion (extracellular to periplasm)
   D-Glucarate [extracellular space] <=> D-Glucarate [periplasm]
   Genes: WP_080872456.1

93. Glucose transport via diffusion (extracellular to periplasm)
   D-Glucose [extracellular space] <=> D-Glucose [periplasm]
   Genes: WP_080872456.1

94. D-glucuronate 1-phosphate transport via diffusion (extracellular to periplasm)
   D-Glucuronate 1-phosphate [extracellular space] <=> D-Glucuronate 1-phosphate [periplasm]
   Genes: WP_080872456.1

95. D-glucuronat transport via diffusion (extracellular to periplasm)
   D-Glucuronate [extracellular space] <=> D-Glucuronate [periplasm]
   Genes: WP_080872456.1 or WP_080872615.1

96. L-glutamine transport via diffusion (extracellular to periplasm)
   L-Glutamine [extracellular space] <=> L-Glutamine [periplasm]
   Genes: WP_080872456.1

97. L-glutamate transport via diffusion (extracellular to periplasm)
   L-Glutamate [extracellular space] <=> L-Glutamate [periplasm]
   Genes: WP_080872456.1

98. Glyceraldehyde transport via diffusion (extracellular to periplasm)
   D-Glyceraldehyde [extracellular space] <=> D-Glyceraldehyde [periplasm]
   Genes: WP_080872456.1

99. Glycine betaine transport via diffusion (extracellular to periplasm)
   Glycine betaine [extracellular space] <=> Glycine betaine [periplasm]
   Genes: WP_080872456.1

100. Glycerol-2-phosphate transport via diffusion (extracellular to periplasm)
   Glycerol 2-phosphate [extracellular space] <=> Glycerol 2-phosphate [periplasm]
   Genes: WP_080872456.1

101. Glycerol-3-phosphate transport via diffusion (extracellular to periplasm)
   Glycerol 3-phosphate [extracellular space] <=> Glycerol 3-phosphate [periplasm]
   Genes: WP_080872456.1

102. D-glycerate transport via diffusion (extracellular to periplasm)
   (R)-Glycerate [extracellular space] <=> (R)-Glycerate [periplasm]
   Genes: WP_080872456.1

103. Glycolate transport via diffusion (extracellular to periplasm)
   Glycolate [extracellular space] <=> Glycolate [periplasm]
   Genes: WP_080872456.1

104. Glycerol transport via diffusion (extracellular to periplasm)
   Glycerol [extracellular space] <=> Glycerol [periplasm]
   Genes: WP_080872456.1 or WP_080872615.1

105. Glycine transport via diffusion (extracellular to periplasm)
   Glycine [extracellular space] <=> Glycine [periplasm]
   Genes: WP_080872456.1

106. GMP transport via diffusion (extracellular to periplasm)
   GMP [extracellular space] <=> GMP [periplasm]
   Genes: WP_080872456.1

107. Guanosine transport via diffusion (extracellular to periplasm)
   Guanosine [extracellular space] <=> Guanosine [periplasm]
   Genes: WP_080872456.1

108. Glutathione transport via diffusion (extracellular to periplasm)
   Reduced glutathione [extracellular space] <=> Reduced glutathione [periplasm]
   Genes: WP_080872456.1

109. GTP transport via diffusion (extracellular to periplasm)
   GTP [extracellular space] <=> GTP [periplasm]
   Genes: WP_080872456.1

110. Hydrogen peroxide transport via diffusion (external)
   Hydrogen peroxide [extracellular space] <=> Hydrogen peroxide [periplasm]
   Genes: WP_080872456.1

111. H2O transport via diffusion (extracellular to periplasm)
   H2O [extracellular space] <=> H2O [periplasm]
   Genes: WP_080872456.1 or WP_080872615.1 (can also be spontaneous)

112. H2s transport via diffusion (extracellular to periplasm)
   Hydrogen sulfide [extracellular space] <=> Hydrogen sulfide [periplasm]
   Genes: WP_080872456.1

113. Hydrogen transport via diffusion (extracellular to periplasm)
   H2 [extracellular space] <=> H2 [periplasm]
   Genes: WP_080872456.1 or WP_080872615.1

114. 3-hydroxycinnamic acid transport via diffusion (extracellular to periplasm)
   3-hydroxycinnamic acid [extracellular space] <=> 3-hydroxycinnamic acid [periplasm]
   Genes: WP_080872456.1

115. L-histidine transport via diffusion (extracellular to periplasm)
   L-Histidine [extracellular space] <=> L-Histidine [periplasm]
   Genes: WP_080872456.1

116. 3-(3-hydroxyphenyl)propionate transport via diffusion (extracellular to periplasm)
   3-(3-hydroxy-phenyl)propionate [extracellular space] <=> 3-(3-hydroxy-phenyl)propionate [periplasm]
   Genes: WP_080872456.1

117. Proton transport via diffusion (extracellular to periplasm)
   H+ [extracellular space] <=> H+ [periplasm]
   Genes: WP_080872456.1 or WP_080872615.1

118. Hexanoate transport via diffusion (extracellular to periplasm)
   Hexanoate (n-C6:0) [extracellular space] <=> Hexanoate (n-C6:0) [periplasm]
   Genes: WP_080872456.1

119. Hypoxanthine transport via diffusion (extracellular to periplasm)
   Hypoxanthine [extracellular space] <=> Hypoxanthine [periplasm]
   Genes: WP_080872456.1 or WP_080872615.1

120. L-idonate transport via diffusion (extracellular to periplasm)
   L-Idonate [extracellular space] <=> L-Idonate [periplasm]
   Genes: WP_080872456.1

121. L-isoleucine transport via diffusion (extracellular to periplasm)
   L-Isoleucine [extracellular space] <=> L-Isoleucine [periplasm]
   Genes: WP_080872456.1 or WP_080872615.1

122. Indole transport via diffusion (extracellular to periplasm)
   Indole [extracellular space] <=> Indole [periplasm]
   Genes: WP_080872456.1

123. Inositol transport via diffusion (extracellular to periplasm)
   Myo-Inositol [extracellular space] <=> Myo-Inositol [periplasm]
   Genes: WP_080872456.1

124. Potassium transport via diffusion (extracellular to periplasm)
   Potassium [extracellular space] <=> Potassium [periplasm]
   Genes: WP_080872456.1 or WP_080872615.1

125. Lactose transport via diffusion (extracellular to periplasm)
   Lactose [extracellular space] <=> Lactose [periplasm]
   Genes: WP_080872456.1

126. L-leucine transport via diffusion (extracellular to periplasm)
   L-Leucine [extracellular space] <=> L-Leucine [periplasm]
   Genes: WP_080872456.1 or WP_080872615.1

127. L-lactate transport via diffusion (extracellular to periplasm)
   L-Lactate [extracellular space] <=> L-Lactate [periplasm]
   Genes: WP_080872456.1

128. L-lysine transport via diffusion (extracellular to periplasm)
   L-Lysine [extracellular space] <=> L-Lysine [periplasm]
   Genes: WP_080872456.1 or WP_080872615.1

129. Malate transport via diffusion (extracellular to periplasm)
   L-Malate [extracellular space] <=> L-Malate [periplasm]
   Genes: WP_080872456.1

130. D-mannose transport via diffusion (extracellular to periplasm)
   D-Mannose [extracellular space] <=> D-Mannose [periplasm]
   Genes: WP_080872456.1

131. Melibiose transport via diffusion (extracellular to periplasm)
   Melibiose [extracellular space] <=> Melibiose [periplasm]
   Genes: WP_080872456.1

132. Methanol transport via diffusion (extracellular to periplasm)
   Methanol [extracellular space] <=> Methanol [periplasm]
   Genes: WP_080872456.1 or WP_080872615.1

133. L-methionine transport via diffusion (extracellular to periplasm)
   L-Methionine [extracellular space] <=> L-Methionine [periplasm]
   Genes: WP_080872456.1

134. Magnesium (Mg+2) transport via diffusion (extracellular to periplasm)
   Magnesium [extracellular space] <=> Magnesium [periplasm]
   Genes: WP_080872456.1 or WP_080872615.1

135. S-methyl-L-methionine transport via diffusion (extracellular to periplasm)
   S-Methyl-L-methionine [extracellular space] <=> S-Methyl-L-methionine [periplasm]
   Genes: WP_080872456.1

136. Manganese (Mn+2) transport via diffusion (extracellular to periplasm)
   Mn2+ [extracellular space] <=> Mn2+ [periplasm]
   Genes: WP_080872456.1 or WP_080872615.1

137. Nitrious oxide transport via diffusion (extracellular to periplasm)
   Nitrous oxide [extracellular space] <=> Nitrous oxide [periplasm]
   Genes: WP_080872456.1

138. Nicotinic acid transport via diffusion (extracellular to periplasm)
   Nicotinate [extracellular space] <=> Nicotinate [periplasm]
   Genes: WP_080872456.1

139. Sodium transport via diffusion (extracellular to periplasm)
   Sodium [extracellular space] <=> Sodium [periplasm]
   Genes: WP_080872456.1 or WP_080872615.1

140. Ammonia transport via diffusion (extracellular to periplasm)
   Ammonium [extracellular space] <=> Ammonium [periplasm]
   Genes: WP_080872456.1 or WP_080872615.1 (can also be spontaneous)

141. Nickel transport via diffusion (extracellular to periplasm)
   Nickel [extracellular space] <=> Nickel [periplasm]
   Genes: WP_080872456.1 or WP_080872615.1

142. NMN transport via diffusion (extracellular to periplasm)
   NMN [extracellular space] <=> NMN [periplasm]
   Genes: WP_080872456.1

143. Nitrite transport via diffusion (extracellular to periplasm)
   Nitrite [extracellular space] <=> Nitrite [periplasm]
   Genes: WP_080872456.1 or WP_080872615.1

144. Nitrate transport via diffusion (extracellular to periplasm)
   Nitrate [extracellular space] <=> Nitrate [periplasm]
   Genes: WP_080872456.1 or WP_080872615.1

145. Nitric oxide transport via diffusion (extracellular to periplasm)
   Nitric oxide [extracellular space] <=> Nitric oxide [periplasm]
   Genes: WP_080872456.1

146. Oxygen transport via diffusion (extracellular to periplasm)
   O2 [extracellular space] <=> O2 [periplasm]
   Genes: WP_080872456.1

147. Ornithine transport via diffusion (extracellular to periplasm)
   Ornithine [extracellular space] <=> Ornithine [periplasm]
   Genes: WP_080872456.1

148. Phenethylacetaldehyde transport via diffusion (extracellular to periplasm)
   Phenylacetaldehyde [extracellular space] <=> Phenylacetaldehyde [periplasm]
   Genes: WP_080872456.1

149. L-phenylalanine transport via diffusion (extracellular to periplasm)
   L-Phenylalanine [extracellular space] <=> L-Phenylalanine [periplasm]
   Genes: WP_080872456.1

150. Phosphate transport via diffusion (extracellular to periplasm)
   Phosphate [extracellular space] <=> Phosphate [periplasm]
   Genes: WP_080872456.1 or WP_080872615.1

151. Pantothenate transport via diffusion (extracellular to periplasm)
   (R)-Pantothenate [extracellular space] <=> (R)-Pantothenate [periplasm]
   Genes: WP_080872456.1

152. Propanal transport via diffusion (extracellular to periplasm)
   Propanal [extracellular space] <=> Propanal [periplasm]
   Genes: WP_080872456.1

153. Propionate transport via diffusion
   Propionate (n-C3:0) [extracellular space] <=> Propionate (n-C3:0) [periplasm]
   Genes: WP_080872456.1 or WP_080872615.1

154. 3-phenylpropionate transport via diffusion (extracellular to periplasm)
   Phenylpropanoate [extracellular space] <=> Phenylpropanoate [periplasm]
   Genes: WP_080872456.1

155. L-Prolinylglycine transport via diffusion (extracellular to periplasm)
   L-Prolinylglycine [extracellular space] <=> L-Prolinylglycine [periplasm]
   Genes: WP_080872456.1

156. L-proline transport via diffusion (extracellular to periplasm)
   L-Proline [extracellular space] <=> L-Proline [periplasm]
   Genes: WP_080872456.1

157. Putrescine transport via diffusion (extracellular to periplasm)
   Putrescine [extracellular space] <=> Putrescine [periplasm]
   Genes: WP_080872456.1

158. Pyruvate transport via diffusion (extracellular to periplasm)
   Pyruvate [extracellular space] <=> Pyruvate [periplasm]
   Genes: WP_080872456.1 or WP_080872615.1

159. Quinate transport via diffusion (extracellular to periplasm)
   Quinate [extracellular space] <=> Quinate [periplasm]
   Genes: WP_080872456.1

160. Ribose 5-phosphate transport via diffusion (extracellular to periplasm)
   Alpha-D-Ribose 5-phosphate [extracellular space] <=> Alpha-D-Ribose 5-phosphate [periplasm]
   Genes: WP_080872456.1

161. Raffinose transport transport via diffusion extracellular to periplasm
   Raffinose [extracellular space] <=> Raffinose [periplasm]
   Genes: WP_080872456.1

162. Ribose transport via diffusion (extracellular to periplasm)
   D-Ribose [extracellular space] <=> D-Ribose [periplasm]
   Genes: WP_080872456.1

163. L-serine transport via diffusion (extracellular to periplasm)
   L-Serine [extracellular space] <=> L-Serine [periplasm]
   Genes: WP_080872456.1

164. Shikimate transport via diffusion (extracellular to periplasm)
   Shikimate [extracellular space] <=> Shikimate [periplasm]
   Genes: WP_080872456.1

165. Sulfite transport via diffusion (extracellular to periplasm)
   Sulfite [extracellular space] <=> Sulfite [periplasm]
   Genes: WP_080872456.1 or WP_080872615.1

166. Sulfate transport via diffusion (extracellular to periplasm)
   Sulfate [extracellular space] <=> Sulfate [periplasm]
   Genes: WP_080872456.1 or WP_080872615.1

167. Spermidine transport via diffusion (extracellular to periplasm)
   Spermidine [extracellular space] <=> Spermidine [periplasm]
   Genes: WP_080872456.1

168. Succinate transport via diffusion (extracellular to periplasm)
   Succinate [extracellular space] <=> Succinate [periplasm]
   Genes: WP_080872456.1

169. Sucrose transport transport via diffusion (extracellular to periplasm)
   Sucrose [extracellular space] <=> Sucrose [periplasm]
   Genes: WP_080872456.1

170. D-tartrate transport via diffusion (extracellular to periplasm)
   D-tartrate [extracellular space] <=> D-tartrate [periplasm]
   Genes: WP_080872456.1

171. Tartrate transport via diffusion (extracellular to periplasm)
   L-tartrate [extracellular space] <=> L-tartrate [periplasm]
   Genes: WP_080872456.1

172. Thiocyanate transport via diffusion (extracellular to periplasm)
   Thiocyanate [extracellular space] <=> Thiocyanate [periplasm]
   Genes: WP_080872456.1

173. Tetrathionate transport via diffusion extracellular to periplasm
   Tetrathionate [extracellular space] <=> Tetrathionate [periplasm]
   Genes: WP_080872456.1

174. Thymidine transport via diffusion (extracellular to periplasm)
   Thymidine [extracellular space] <=> Thymidine [periplasm]
   Genes: WP_080872456.1

175. Phospho-L-threonine transport via diffusion (extracellular to periplasm)
   L-Threonine O-3-phosphate [extracellular space] <=> L-Threonine O-3-phosphate [periplasm]
   Genes: WP_080872456.1

176. L-threonine transport via diffusion (extracellular to periplasm)
   L-Threonine [extracellular space] <=> L-Threonine [periplasm]
   Genes: WP_080872456.1

177. Trimethylamine N-oxide transport via diffusion (extracellular to periplasm)
   Trimethylamine N-oxide [extracellular space] <=> Trimethylamine N-oxide [periplasm]
   Genes: WP_080872456.1

178. Trimethylamine transport via diffusion (extracellular to periplasm)
   Trimethylamine [extracellular space] <=> Trimethylamine [periplasm]
   Genes: WP_080872456.1

179. Trehalose transport via diffusion (extracellular to periplasm)
   Trehalose [extracellular space] <=> Trehalose [periplasm]
   Genes: WP_080872456.1

180. L-tryptophan transport via diffusion (extracellular to periplasm)
   L-Tryptophan [extracellular space] <=> L-Tryptophan [periplasm]
   Genes: WP_080872456.1

181. Thiosulfate transport via diffusion (extracellular to periplasm)
   Thiosulfate [extracellular space] <=> Thiosulfate [periplasm]
   Genes: WP_080872456.1 or WP_080872615.1

182. Tyramine transport via diffusion (extracellular to periplasm)
   Tyramine [extracellular space] <=> Tyramine [periplasm]
   Genes: WP_080872456.1

183. Phopho-L-tyrosine transport via diffusion (extracellular to periplasm)
   Phosphotyrosine [extracellular space] <=> Phosphotyrosine [periplasm]
   Genes: WP_080872456.1

184. L-tyrosine transport via diffusion (extracellular to periplasm)
   L-Tyrosine [extracellular space] <=> L-Tyrosine [periplasm]
   Genes: WP_080872456.1

185. UDP-N-acetyl-D-glucosamine transport via diffusion (extracellular to periplasm)
   UDP-N-acetyl-D-glucosamine [extracellular space] <=> UDP-N-acetyl-D-glucosamine [periplasm]
   Genes: WP_080872456.1

186. UDP-N-acetyl-D-galactosamine transport via diffusion (extracellular to periplasm)
   UDP-N-acetyl-D-galactosamine [extracellular space] <=> UDP-N-acetyl-D-galactosamine [periplasm]
   Genes: WP_080872456.1

187. UDPgalactose transport via diffusion (extracellular to periplasm)
   UDPgalactose [extracellular space] <=> UDPgalactose [periplasm]
   Genes: WP_080872456.1

188. UDP-D-glucuronate transport via diffusion (extracellular to periplasm)
   UDP-D-glucuronate [extracellular space] <=> UDP-D-glucuronate [periplasm]
   Genes: WP_080872456.1

189. UDPglucose transport via diffusion (extracellular to periplasm)
   UDPglucose [extracellular space] <=> UDPglucose [periplasm]
   Genes: WP_080872456.1

190. UMP transport via diffusion (extracellular to periplasm)
   UMP [extracellular space] <=> UMP [periplasm]
   Genes: WP_080872456.1

191. Uracil transport via diffusion (extracellular to periplasm)
   Uracil [extracellular space] <=> Uracil [periplasm]
   Genes: WP_080872456.1

192. Urea transport via diffusion (extracellular to periplasm)
   Urea [extracellular space] <=> Urea [periplasm]
   Genes: WP_080872456.1

193. L-valine transport via diffusion (extracellular to periplasm)
   L-Valine [extracellular space] <=> L-Valine [periplasm]
   Genes: WP_080872456.1 or WP_080872615.1

194. Xanthine transport via diffusion (extracellular to periplasm)
   Xanthine [extracellular space] <=> Xanthine [periplasm]
   Genes: WP_080872456.1

195. Xanthosine transport via diffusion (extracellular to periplasm)
   Xanthosine [extracellular space] <=> Xanthosine [periplasm]
   Genes: WP_080872456.1

196. Zinc (Zn+2) transport via diffusion (extracellular to periplasm)
   Zinc [extracellular space] <=> Zinc [periplasm]
   Genes: WP_080872456.1 or WP_080872615.1

Genes: WP_080872456.1, WP_080872615.1

Subsystem: Transport, Outer Membrane Porin